One subsystem of Roseburia hominis A2-183 (liaochen1988/DFdynamics), a genome-scale metabolic model of Roseburia hominis: 82 reactions and 63 genes.
The model file names no subsystems; reactions are grouped by the subsystem or pathway that their identifiers have in BiGG, VMH, KEGG or MetaCyc, so a group may be only a fragment of its pathway.

reaction | equation | compartment | EC | gene rule | PMID
acyl-carrier protein synthase | apoprotein + CoA → acyl carrier protein + H+ + adenosine 3,5-bismonophosphate(4-) | cytoplasm | 2.7.8.7 | - | -
4-amino-4-deoxychorismate synthase | chorismate + L-glutamine → 4-amino-4-deoxychorismate + L-glutamate(1-) | cytoplasm | 2.6.1.85 | g.26995.CDS.1051 | -
dihydrofolate synthase | ATP + Dihydropteroate + L-glutamate(1-) → ADP + 7,8-Dihydrofolate + H+ + phosphate | cytoplasm | 6.3.2.12 | g.26995.CDS.2906 and g.26995.CDS.2906 | -
Dihydrofolate Reductase | 7,8-Dihydrofolate + H+ + NADPH ⇌ NADP+ + 5,6,7,8-Tetrahydrofolate | cytoplasm | 1.5.1.3 | g.26995.CDS.893 | -
Glutamyl-tRNA synthetase | ATP + L-glutamate(1-) + tRNA (Glu) → AMP + L-Glutamyl-tRNA(Glu) + Diphosphate | cytoplasm | 6.1.1.17 | g.26995.CDS.1629 | -
glutamyl-tRNA reductase | L-Glutamyl-tRNA(Glu) + H+ + NADPH → L-Glutamate 1-semialdehyde + NADP+ + tRNA (Glu) | cytoplasm | 1.2.1.70 | - | -
glutamate-1-semialdehyde aminotransferase | L-Glutamate 1-semialdehyde ⇌ 5-Amino-4-oxopentanoate | cytoplasm | 5.4.3.8 | g.26995.CDS.262 | -
Porphobilinogen Synthase | 2 5-Amino-4-oxopentanoate → 2 H2O + H+ + Porphobilinogen | cytoplasm | 4.2.1.24 | g.26995.CDS.891 | -
Hydroxymethylbilane Synthase | H2O + 4 Porphobilinogen → Hydroxymethylbilane + 4 Ammonium | cytoplasm | 2.5.1.61, 4.3.1.8 | - | -
Uroporphyrinogen-Iii Synthase | Hydroxymethylbilane → H2O + Uroporphyrinogen III | cytoplasm | 4.2.1.75 | - | -
uroporphyrinogen methyltransferase | 2 S-Adenosyl-L-methionine + Uroporphyrinogen III → 2 S-Adenosyl-L-homocysteine + dihydrosirohydrochlorin + H+ | cytoplasm | 2.1.1.107 | - | -
sirohydrochlorin dehydrogenase (NAD) | dihydrosirohydrochlorin + NAD+ → H+ + NADH + sirohydrochlorin | cytoplasm | 1.3.1.76, 2.1.1.107 | - | -
O-Phospho-4-hydroxy-L-threonine:2-oxoglutarate aminotransferase | L-glutamate(1-) + 2-Oxo-3-hydroxy-4-phosphobutanoate ⇌ 2-Oxoglutarate + O-Phospho-4-hydroxy-L-threonine | cytoplasm | 2.6.1.52 | g.26995.CDS.1094 | -
4-Hydroxy-L-threonine synthase | H2O + O-Phospho-4-hydroxy-L-threonine → 4-Hydroxy-L-threonine + phosphate | cytoplasm | 4.2.3.1 | g.26995.CDS.1166 | -
5-amino-6-(5-phosphoribosylamino)uracil reductase | 5-Amino-6-(5-phosphoribosylamino)uracil + H+ + NADPH → 5-Amino-6-(5-phosphoribitylamino)uracil + NADP+ | cytoplasm | 1.1.1.193 | g.26995.CDS.3170 | -
pyrimidine phosphatase | 5-Amino-6-(5-phosphoribitylamino)uracil + H2O → 4-(1-D-Ribitylamino)-5-aminouracil + phosphate | cytoplasm | 3.1.3.- | - | -
riboflavin synthase | 4-(1-D-Ribitylamino)-5-aminouracil + 3,4-dihydroxy-2-butanone 4-phosphate → 6,7-Dimethyl-8-(1-D-ribityl)lumazine + 2 H2O + phosphate | cytoplasm | 2.5.1.9 | g.26995.CDS.3002 | -
riboflavin synthase | 2 6,7-Dimethyl-8-(1-D-ribityl)lumazine → 4-(1-D-Ribitylamino)-5-aminouracil + Riboflavin | cytoplasm | 2.5.1.9 | g.26995.CDS.3374 | -
Riboflavin Kinase | ATP + Riboflavin → ADP + FMN + H+ | cytoplasm | 2.7.1.26 | g.26995.CDS.1980 and g.26995.CDS.1980 | -
FMN Adenylyltransferase | ATP + FMN + H+ → FAD + Diphosphate | cytoplasm | 2.7.7.2 | g.26995.CDS.1980 and g.26995.CDS.1980 | -
Aspartate 1-Decarboxylase | L-aspartate(1-) + H+ → beta-alanine + CO2 | cytoplasm | 4.1.1.11, 4.1.1.15 | g.26995.CDS.680 | -
pantothenate synthase | beta-alanine + ATP + (R)-Pantoate → AMP + H+ + (R)-Pantothenate + Diphosphate | cytoplasm | 6.3.2.1 | g.26995.CDS.747 | -
Pantothenate Kinase | ATP + (R)-Pantothenate → D-4-Phosphopantothenate + ADP + H+ | cytoplasm | 2.7.1.33 | g.26995.CDS.3326 | -
Cobinamide adenyltransferase | ATP + Cobinamide + H+ ⇌ Adenosyl cobinamide + triphosphate(5-) | cytoplasm | 2.5.1.17 | - | -
Adenosyl cobinamide kinase | Adenosyl cobinamide + ATP → Adenosyl cobinamide phosphate + ADP + H+ | cytoplasm | 2.7.1.156 | g.26995.CDS.1206 | -
Adenosyl cobinamide phosphate guanyltransferase | Adenosyl cobinamide phosphate + GTP + H+ → Adenosine-GDP-cobinamide + Diphosphate | cytoplasm | 2.7.1.156 | g.26995.CDS.1206 | -
Adenosylcobalamin 5-phosphate synthase | Adenosine-GDP-cobinamide + N1-(alpha-D-ribosyl)-5,6-dimethylbenzimidazole → Adenosylcobalamin + GMP + H+ | cytoplasm | 3.1.3.73 | g.26995.CDS.1036 | -
Chorismate pyruvate lyase | chorismate → 4-hydroxybenzoate + pyruvate | cytoplasm | 4.1.3.40 | - | -
Hydroxybenzoate octaprenyltransferase | 4-hydroxybenzoate + all-trans-Octaprenyl diphosphate → 3-Octaprenyl-4-hydroxybenzoate + Diphosphate | cytoplasm | 2.5.1.39 | - | -
Octaprenyl-hydroxybenzoate decarboxylase | 3-Octaprenyl-4-hydroxybenzoate + H+ → 2-Octaprenylphenol + CO2 | cytoplasm | 4.1.1.- | - | -
2-Octaprenylphenol hydroxylase (anaerobic) | 2-Octaprenylphenol + 2 ATP + 3 H2O + NAD+ → 2-Octaprenyl-6-hydroxyphenol + 2 ADP + 3 H+ + NADH + 2 phosphate | cytoplasm | - | - | -
2-octaprenyl-6-hydroxyphenol methylase | 2-Octaprenyl-6-hydroxyphenol + S-Adenosyl-L-methionine → 2-Octaprenyl-6-methoxyphenol + S-Adenosyl-L-homocysteine + H+ | cytoplasm | 2.1.1.222, 2.1.1.64 | - | -
2-octaprenyl-6-methoxyphenol hydroxylase (anaerobic) | 2-Octaprenyl-6-methoxyphenol + 2 ATP + 3 H2O + NAD+ → 2-Octaprenyl-6-methoxy-1,4-benzoquinol + 2 ADP + 3 H+ + NADH + 2 phosphate | cytoplasm | 1.14.13.- | - | -
2-Octaprenyl-6-methoxy-benzoquinol methylase | 2-Octaprenyl-6-methoxy-1,4-benzoquinol + S-Adenosyl-L-methionine → 2-Octaprenyl-3-methyl-6-methoxy- 1,4-benzoquinol + S-Adenosyl-L-homocysteine + H+ | cytoplasm | 2.1.1.201 | - | -
2-Octaprenyl-3-methyl-6-methoxy-1,4-benzoquinol hydroxylase (anaerobic) | 2-Octaprenyl-3-methyl-6-methoxy- 1,4-benzoquinol + 2 ATP + 3 H2O + NAD+ → 2-Octaprenyl-3-methyl-5-hydroxy-6-methoxy-1,4-benzoquinol + 2 ADP + 3 H+ + NADH + 2 phosphate | cytoplasm | 1.14.13.- | - | -
3-Dimethylubiquinonol 3-methyltransferase | 2-Octaprenyl-3-methyl-5-hydroxy-6-methoxy-1,4-benzoquinol + S-Adenosyl-L-methionine → S-Adenosyl-L-homocysteine + H+ + Ubiquinol-8 | cytoplasm | 2.1.1.64 | - | -
1-deoxy-D-xylulose 5-phosphate synthase | Glyceraldehyde 3-phosphate + H+ + pyruvate → CO2 + 1-deoxy-D-xylulose 5-phosphate | cytoplasm | 4.1.3.37 | g.26995.CDS.1684 | -
thiazole phosphate synthesis | ATP + L-cysteine + 1-deoxy-D-xylulose 5-phosphate + L-tyrosine → 4-Hydroxy-benzyl alcohol + 4-Methyl-5-(2-phosphoethyl)-thiazole + L-alanine + AMP + CO2 + H2O + H+ + Diphosphate | cytoplasm | - | unknown genes and (g.26995.CDS.1324 or g.26995.CDS.1686 or g.26995.CDS.22) and unknown genes and g.26995.CDS.1231 | -
thiamine-phosphate diphosphorylase | 2-Methyl-4-amino-5-hydroxymethylpyrimidine diphosphate + 4-Methyl-5-(2-phosphoethyl)-thiazole + H+ → Diphosphate + Thiamin monophosphate | cytoplasm | 2.5.1.3 | g.26995.CDS.2113 | -
thiamine-phosphate kinase | ATP + Thiamin monophosphate → ADP + Thiamine diphosphate | cytoplasm | 2.7.4.16 | g.26995.CDS.72 | -
precorrin-2 C20-methyltransferase | S-Adenosyl-L-methionine + cobalt-precorrin 2 → S-Adenosyl-L-homocysteine + cobalt-precorrin 3 + H+ | cytoplasm | 2.1.1.130 | g.26995.CDS.1542 | -
precorrin-3B C17-methyltransferase | S-Adenosyl-L-methionine + cobalt-precorrin 3 → S-Adenosyl-L-homocysteine + cobalt-precorrin 4 | cytoplasm | 2.1.1.131 | g.26995.CDS.1751 | -
precorrin-6A reductase | cobalt-precorrin 6 + H+ + NADPH → cobalt-dihydro-precorrin 6 + NADP+ | cytoplasm | 1.3.1.54 | g.26995.CDS.1698 | -
Coproporphyrinogen Oxidase (O2 Required) | Coproporphyrinogen III + 2 H+ + O2 → 2 CO2 + 2 H2O + Protoporphyrinogen IX | cytoplasm | 1.3.3.3 | g.26995.CDS.935 | -
3,4-Dihydroxy-2-butanone-4-phosphate synthase | D-ribulose 5-phosphate(2-) → 3,4-dihydroxy-2-butanone 4-phosphate + Formate + H+ | cytoplasm | 4.1.99.12 | unknown gene and g.26995.CDS.3066 | -
1,4-dihydroxy-2-naphthoate octaprenyltransferase | 1,4-Dihydroxy-2-naphthoate + H+ + all-trans-Octaprenyl diphosphate → 2-Demethylmenaquinol 8 + CO2 + Diphosphate | cytoplasm | 2.5.1.74 | - | -
S-adenosylmethione:2-demthylmenaquinole methyltransferase (menaquinone 8) | 2-Demethylmenaquinol 8 + S-Adenosyl-L-methionine → S-Adenosyl-L-homocysteine + H+ + Menaquinol 8 | cytoplasm | 2.1.1.163 | - | -
Dephospho Coenzyme A Kinase | ATP + Dephospho-CoA → ADP + CoA + H+ | cytoplasm | 2.7.1.24 | g.26995.CDS.2312 | -
Erythrose 4-phosphate dehydrogenase | D-Erythrose 4-phosphate + H2O + NAD+ ⇌ 4-Phospho-D-erythronate + 2 H+ + NADH | cytoplasm | 1.2.1.72 | g.26995.CDS.1871 | -
GTP diphosphokinase | ATP + GTP → AMP + Guanosine 3-diphosphate 5-triphosphate + H+ | cytoplasm | 2.7.6.5 | g.26995.CDS.2042 or g.26995.CDS.825 or g.26995.CDS.2777 | -
hydroxyethylthiazole kinase | 4-Methyl-5-(2-hydroxyethyl)-thiazole + ATP → 4-Methyl-5-(2-phosphoethyl)-thiazole + ADP + H+ | cytoplasm | 2.7.1.50 | g.26995.CDS.2943 | -
hydroxymethylpyrimidine kinase (ATP) | 4-Amino-5-hydroxymethyl-2-methylpyrimidine + ATP → 4-Amino-2-methyl-5-phosphomethylpyrimidine + ADP + H+ | cytoplasm | 2.7.1.49 | g.26995.CDS.2900 | -
phosphomethylpyrimidine kinase | 4-Amino-2-methyl-5-phosphomethylpyrimidine + ATP → 2-Methyl-4-amino-5-hydroxymethylpyrimidine diphosphate + ADP | cytoplasm | 2.7.4.7 | g.26995.CDS.2900 | -
2-C-methyl-D-erythritol 4-phosphate cytidylyltransferase | 2-C-methyl-D-erythritol 4-phosphate + CTP + H+ → 4-(cytidine 5-diphospho)-2-C-methyl-D-erythritol + Diphosphate | cytoplasm | 2.7.7.60 | g.26995.CDS.678 | -
4-(cytidine 5-diphospho)-2-C-methyl-D-erythritol kinase | 4-(cytidine 5-diphospho)-2-C-methyl-D-erythritol + ATP → 2-phospho-4-(cytidine 5-diphospho)-2-C-methyl-D-erythritol + ADP + H+ | cytoplasm | 2.7.1.148 | g.26995.CDS.2695 | -
2-C-methyl-D-erythritol 2,4-cyclodiphosphate synthase | 2-phospho-4-(cytidine 5-diphospho)-2-C-methyl-D-erythritol → 2-C-methyl-D-erythritol 2,4-cyclodiphosphate + CMP | cytoplasm | 4.6.1.12 | g.26995.CDS.2993 | -
2C-methyl-D-erythritol 2,4 cyclodiphosphate dehydratase | 2-C-methyl-D-erythritol 2,4-cyclodiphosphate + NADH → 1-hydroxy-2-methyl-2-(E)-butenyl 4-diphosphate + H2O + NAD+ | cytoplasm | 1.17.7.1 | g.26995.CDS.1255 | -
1-hydroxy-2-methyl-2-(E)-butenyl 4-diphosphate reductase (dmpp) | 1-hydroxy-2-methyl-2-(E)-butenyl 4-diphosphate + H+ + NADH → Dimethylallyl diphosphate + H2O + NAD+ | cytoplasm | 1.17.1.2 | g.26995.CDS.1002 or g.26995.CDS.1852 | -
Dimethylallyltranstransferase | Dimethylallyl diphosphate + Isopentenyl diphosphate → Geranyl diphosphate + Diphosphate | cytoplasm | 2.5.1.1 | g.26995.CDS.1550 and g.26995.CDS.1550 and unknown gene and g.26995.CDS.1550 | -
Geranyltranstransferase | Geranyl diphosphate + Isopentenyl diphosphate → Farnesyl diphosphate + Diphosphate | cytoplasm | 2.5.1.10 | g.26995.CDS.1550 and g.26995.CDS.1550 and unknown gene and g.26995.CDS.1550 | -
Undecaprenyl diphosphate synthase | Farnesyl diphosphate + 8 Isopentenyl diphosphate → 8 Diphosphate + Undecaprenyl diphosphate | cytoplasm | 2.5.1.31 | - | -
Isopentenyl-Diphosphate D-Isomerase | Isopentenyl diphosphate ⇌ Dimethylallyl diphosphate | cytoplasm | 5.3.3.2 | g.26995.CDS.1101 | -
1-hydroxy-2-methyl-2-(E)-butenyl 4-diphosphate reductase (ipdp) | 1-hydroxy-2-methyl-2-(E)-butenyl 4-diphosphate + H+ + NADH → H2O + Isopentenyl diphosphate + NAD+ | cytoplasm | 1.17.1.2 | g.26995.CDS.1002 or g.26995.CDS.1852 | -
3-methyl-2-oxobutanoate hydroxymethyltransferase | 3-methyl-2-oxobutanoate + H2O + 5,10-Methylenetetrahydrofolate → 2-Dehydropantoate + 5,6,7,8-Tetrahydrofolate | cytoplasm | 2.1.2.11 | g.26995.CDS.918 | -
NAD Kinase | ATP + NAD+ → ADP + H+ + NADP+ | cytoplasm | 2.7.1.23 | g.26995.CDS.1993 | -
NAD synthase (nh3) | ATP + Deamino-NAD+ + Ammonium → AMP + H+ + NAD+ + Diphosphate | cytoplasm | 6.3.1.5, 6.3.5.1 | g.26995.CDS.679 | -
nicotinamidase | H2O + Nicotinamide → Nicotinate + Ammonium | cytoplasm | 3.5.1.19 | g.26995.CDS.674 | -
Phosphopantothenoylcysteine Decarboxylase | N-((R)-4-Phosphopantothenoyl)-L-cysteine + H+ → CO2 + Pantetheine 4-phosphate | cytoplasm | 4.1.1.36 | g.26995.CDS.266 and g.26995.CDS.266 | -
adenosylmethionine-8-amino-7-oxononanoate transaminase | 8-Amino-7-oxononanoate + S-Adenosyl-L-methionine ⇌ S-Adenosyl-4-methylthio-2-oxobutanoate + 7,8-Diaminononanoate | cytoplasm | 2.6.1.62 | 536231.5.peg.1799 | -
dethiobiotin synthase | ATP + CO2 + 7,8-Diaminononanoate → ADP + Dethiobiotin + 3 H+ + phosphate | cytoplasm | 6.3.3.3 | 536231.5.peg.1800 | -
Biotin synthase | S-Adenosyl-L-methionine + Dethiobiotin + Sulfur → Biotin + 5-Deoxyadenosine + H+ + L-methionine | cytoplasm | 2.8.1.6 | 536231.5.peg.1801 and 536231.5.peg.1802 | -
4-amino-2-methyl-5-phosphomethylpyrimidine synthetase | 5-amino-1-(5-phospho-D-ribosyl)imidazole + H2O + NAD+ → 4-Amino-2-methyl-5-phosphomethylpyrimidine + 2 Formate + 3 H+ + NADH | cytoplasm | - | 536231.5.peg.3073 | -
L-aspartate oxidase | L-aspartate(1-) + Fumarate → H+ + Iminoaspartate + Succinate | cytoplasm | 1.4.3.16 | - | -
quinolinate synthase | Dihydroxyacetone phosphate + Iminoaspartate → 2 H2O + phosphate + quinolinate(2-) | cytoplasm | 4.1.99.- | g.26995.CDS.2320 | -
Nicotinate-Nucleotide Diphosphorylase (Carboxylating) | 2 H+ + 5-Phospho-alpha-D-ribose 1-diphosphate + quinolinate(2-) → CO2 + Nicotinate D-ribonucleotide + Diphosphate | cytoplasm | 2.4.2.19 | g.26995.CDS.1227 or g.26995.CDS.1189 | -
Nicotinate-nucleotide dimethylbenzimidazole phosphoribosyltransferase | 5,6-Dimethylbenzimidazole + Nicotinate D-ribonucleotide → N1-(5-Phospho-alpha-D-ribosyl)-5,6-dimethylbenzimidazole + H+ + Nicotinate | cytoplasm | 2.4.2.21 | g.26995.CDS.1254 | -
alpha-ribazole 5-phosphate phosphatase | N1-(5-Phospho-alpha-D-ribosyl)-5,6-dimethylbenzimidazole + H2O → phosphate + N1-(alpha-D-ribosyl)-5,6-dimethylbenzimidazole | cytoplasm | 3.1.3.- | g.26995.CDS.1813 | -
L-aspartate oxidase | L-aspartate(1-) + O2 → Hydrogen peroxide + H+ + Iminoaspartate | cytoplasm | 1.4.3.16 | 536231.5.peg.821 | -
adenosylcobyric acid synthase (glutamine-hydrolysing) | Adenosyl cobyrinate diamide + 4 ATP + 4 L-glutamine + 4 H2O → adenosyl-cobyric acid + 4 ADP + 4 L-glutamate(1-) + 4 H+ + 4 phosphate | cytoplasm | 6.3.5.10 | 622312.4.peg.1667 | -
GTP Cyclohydrolase I | GTP + H2O → 7,8-dihydroneopterin 3-triphosphate(4-) + Formate + H+ | cytoplasm | 3.5.4.16 | 622312.4.peg.86 | -
isochorismatase | H2O + Isochorismate → 2,3-Dihydro-2,3-dihydroxybenzoate + pyruvate | cytoplasm | 3.3.2.1 | 622312.4.peg.2902 | -
Pyridoxal Kinase | ATP + Pyridoxal → ADP + H+ + Pyridoxal 5-phosphate | cytoplasm | 2.7.1.35 | - | -

Subsystem: Cofactor and Prosthetic Group Biosynthesis